Alanine and aspartate metabolism in Acinetobacter baumannii ATCC 19606
Subsystem of AGORA2 Acinetobacter baumannii ATCC 19606, a genome-scale metabolic model of Acinetobacter baumannii ATCC 19606, version 2.01. It holds 10 reactions and 20 genes.

1. Alanine Racemase (ALAR), EC 5.1.1.1
   L-alanine <=> D-alanine  (cytosol)
   Genes: 575584.3.953.peg or 575584.3.3158.peg

2. D-alanine--D-alanine ligase (EC 6.3.2.4) (ALAALA)
   2 D-alanine + ATP => ADP + D-Alanyl-D-alanine + H+ + phosphate  (cytosol)

3. D-Amino acid dehydrogenase (DAAD), EC 1.4.99.1
   D-alanine + FAD + H2O => FADH2 + Ammonium + Pyruvate  (cytosol)
   Genes: DJ41_RS09325 or DJ41_RS17290

4. ala-L[c]:3-oxopropanoate aminotransferase (L_ALAOPAT), EC 2.6.1.18
   2-methyl-3-oxopropanoate + L-alanine <=> (S)-3-aminoisobutyric acid + Pyruvate  (cytosol)
   Genes: DJ41_RS16085

5. Argininosuccinate Lyase (ARGSL), EC 4.3.2.1
   N(omega)-(L-Arginino)succinate <=> L-arginine + Fumarate  (cytosol)
   Genes: 575584.3.1932_26.peg or 575584.3.2030_25.peg

6. Argininosuccinate Synthase (ARGSS), EC 6.3.4.5
   L-aspartate + ATP + L-citrulline => AMP + N(omega)-(L-Arginino)succinate + H+ + Diphosphate  (cytosol)
   Genes: 575584.3.2908_23.peg

7. Asparagine Synthase (Glutamine-Hydrolysing) (ASNS1), EC 6.3.5.4
   L-aspartate + ATP + L-glutamine + H2O => AMP + L-asparagine + L-glutamate + H+ + Diphosphate  (cytosol)

8. L-Asparagine Amidohydrolase / Cyanoamino Acid Metabolism / Nitrogen Metabolism Ec:3.5.1.1 Ec:3.5.1.38 (r0127)
   L-asparagine + H2O => L-aspartate + Ammonium  (cytosol)
   Genes: 575584.3.1780_16.peg or 575584.3.590_15.peg

9. L-aspartase (ASPT), EC 4.3.1.1
   L-aspartate => Fumarate + Ammonium  (cytosol)
   Genes: DJ41_RS18825

10. Aspartate Transaminase (ASPTA), EC 2.6.1.1
   2-Oxoglutarate + L-aspartate <=> L-glutamate + Oxaloacetate  (cytosol)
   Genes: 575584.3.1111.peg or 575584.3.1973.peg or 575584.3.2327.peg or 575584.3.3304.peg or 575584.3.3367.peg or 575584.3.472.peg or 575584.3.588.peg or 575584.3.621.peg or 575584.3.637.peg

Genes: 575584.3.953.peg, 575584.3.3158.peg, 575584.3.1932_26.peg, 575584.3.2030_25.peg, 575584.3.2908_23.peg, DJ41_RS18825, 575584.3.1111.peg, 575584.3.1973.peg, 575584.3.2327.peg, 575584.3.3304.peg, 575584.3.3367.peg, 575584.3.472.peg, 575584.3.588.peg, 575584.3.621.peg, 575584.3.637.peg, DJ41_RS09325, DJ41_RS17290, DJ41_RS16085, 575584.3.1780_16.peg, 575584.3.590_15.peg